07_mko_biomass_model (xinlia/BuildGEM): Thiamine metabolism
Organism: Methylomonas koyamae
4 reactions.
The model file names no subsystems; reactions are grouped by the subsystem or pathway that their identifiers have in BiGG, VMH, KEGG or MetaCyc, so a group may be only a fragment of its pathway.

reaction | equation | compartment | EC | gene rule | PMID
Thiamine diphosphate kinase | ATP + Thiamine diphosphate → Thiamin triphosphate + ADP | cytosol | 2.7.4.15, 2.7.6.2 | - | -
Phosphomethylpyrimidine synthase | 5-amino-1-(5-phospho-D-ribosyl)imidazole + S-Adenosyl-L-methionine → 4-Amino-2-methyl-5-phosphomethylpyrimidine + Carbon monoxide + 5'-Deoxyadenosine + Formate + H+ + L-Methionine | cytosol | - | - | -
4-amino-5-hydroxymethyl-2-methylpyrimidine 5-phosphotransferase (ATP) | 4-Amino-2-methyl-5-phosphomethylpyrimidine + ATP → 2-Methyl-4-amino-5-hydroxymethylpyrimidine diphosphate + ADP + H+ | cytosol | - | - | -
Thiamin phosphatase | H2O + Thiamin monophosphate → Thiamin + Phosphate | cytosol | 3.1.3.2 | - | -